Fatty acid elongation in Weissella koreensis KACC 15510
Subsystem of KBase model GCF_000219805.1, a genome-scale metabolic model of Weissella koreensis KACC 15510. It holds 6 reactions and 1 gene.
The model file names no subsystems; reactions are grouped by the subsystem or pathway that their identifiers have in BiGG, VMH, KEGG or MetaCyc, so a group may be only a fragment of its pathway.

reaction | equation | compartment | EC | gene rule | PMID
Hexanoyl-CoA:acetyl-CoA C-acyltransferase | Acetyl-CoA + Hexanoyl-CoA <-> CoA + 3-Oxooctanoyl-CoA | cytosol | 2.3.1.16 | WKK_RS06690 | -
Octanoyl-CoA:acetyl-CoA C-acyltransferase | Acetyl-CoA + Octanoyl-CoA <-> CoA + 3-Oxodecanoyl-CoA | cytosol | 2.3.1.16 | WKK_RS06690 | -
myristoyl-CoA:acetylCoA C-myristoyltransferase | Acetyl-CoA + Myristoyl-CoA <-> CoA + 3-Oxopalmitoyl-CoA | cytosol | 2.3.1.155, 2.3.1.16 | WKK_RS06690 | -
Decanoyl-CoA:acetyl-CoA C-acyltransferase | Acetyl-CoA + Decanoyl-CoA <-> CoA + 3-Oxododecanoyl-CoA | cytosol | 2.3.1.16 | WKK_RS06690 | -
butanoyl-CoA:acetyl-CoA C-butanoyltransferase | Acetyl-CoA + Butyryl-CoA <-> CoA + 3-Oxohexanoyl-CoA | cytosol | 2.3.1.16, 2.3.1.9 | WKK_RS06690 or WKK_RS06690 | -
Lauroyl-CoA:acetyl-CoA C-acyltransferase | Acetyl-CoA + Lauroyl-CoA <-> CoA + 3-Oxotetradecanoyl-CoA | cytosol | 2.3.1.16 | WKK_RS06690 | -